iEco1335_W3110 (cslavenc/allofbiologyateth): Citric Acid Cycle
Organism: an organism or community that the file does not name
13 reactions and 22 genes.

reaction | equation | compartment | EC | gene rule | PMID
r_FRD3: fumarate reductase | 2-Demethylmenaquinol 8 + Fumarate -> 2-Demethylmenaquinone 8 + Succinate | cytosol | 1.3.99.1 | ECK4147 and ECK4148 and ECK4149 and ECK4150 | -
r_SUCOAS: succinyl-CoA synthetase (ADP-forming) | ATP + Succinate + CoA <-> Phosphate + Succinyl-CoA + ADP | cytosol | 6.2.1.5 | ECK0716 and ECK0717 | -
r_FUM: fumarase | Fumarate + H2O <-> L-Malate | cytosol | 4.2.1.2 | (ECK1607) or (ECK4115) or (ECK1606) | -
r_MDH: malate dehydrogenase | NAD+ + L-Malate <-> H+ + Oxaloacetate + NADH | cytosol | 1.1.1.37 | ECK3225 | -
r_CS: citrate synthase | Oxaloacetate + Acetyl-CoA + H2O -> Citrate + H+ + CoA | cytosol | - | ECK0709 | -
r_ACONTA: aconitase (half-reaction A, Citrate hydro-lyase) | Citrate <-> cis-Aconitate + H2O | cytosol | 4.2.1.3 | (ECK1271) or (ECK0117) | -
r_ACONTB: aconitase (half-reaction B, Isocitrate hydro-lyase) | cis-Aconitate + H2O <-> Isocitrate | cytosol | 4.2.1.3 | (ECK0117) or (ECK1271) | -
r_ICDHYR: isocitrate dehydrogenase (NADP) | Isocitrate + NADP+ <-> 2-Oxoglutarate + CO2 + NADPH | cytosol | 1.1.1.42 | ECK1122 | -
r_AKGDH: 2-Oxogluterate dehydrogenase | NAD+ + 2-Oxoglutarate + CoA -> Succinyl-CoA + NADH + CO2 | cytosol | - | ECK0115 and ECK0714 and ECK0715 | -
r_CITL: Citrate lyase | Citrate -> Oxaloacetate + Acetate | cytosol | 4.1.3.6 | ECK0607 and ECK0608 and ECK0609 and ECK0610 | -
r_MDH2: Malate dehydrogenase (ubiquinone 8 as acceptor) | L-Malate + Ubiquinone-8 -> Ubiquinol-8 + Oxaloacetate | cytosol | 1.1.99.16 | ECK2202 | -
r_MDH3: Malate dehydrogenase (menaquinone 8 as acceptor) | L-Malate + Menaquinone 8 -> Menaquinol 8 + Oxaloacetate | cytosol | 1.1.99.16 | ECK2202 | -
r_FRD2: fumarate reductase | Fumarate + Menaquinol 8 -> Menaquinone 8 + Succinate | cytosol | 1.3.99.1 | ECK4147 and ECK4148 and ECK4149 and ECK4150 | -

Genes: ECK1271, ECK0117, ECK0115, ECK0714, ECK0715, ECK0607, ECK0608, ECK0609, ECK0610, ECK0709, ECK4147, ECK4148, ECK4149, ECK4150, ECK1607, ECK4115, ECK1606, ECK1122, ECK3225, ECK2202, ECK0716, ECK0717